1423822.8 (Tjmoutinho/Lactobacillus): Vitamin B6 metabolism
Organism: Loigolactobacillus coryniformis subsp. torquens DSM 20004 = KCTC 3535
7 reactions and 6 genes.
The model file names no subsystems; reactions are grouped by the subsystem or pathway that their identifiers have in BiGG, VMH, KEGG or MetaCyc, so a group may be only a fragment of its pathway.

- H2O + NAD + D-Erythrose4-phosphate -> NADH + 2 H+ + 4-Phosphoerythronate in the cytosol. D-erythrose 4-phosphate:NAD+ oxidoreductase (EC 1.2.1.72), encoded by 1423822_._8_._peg_._2200.
- ATP + Pyridoxal <-> ADP + Pyridoxal phosphate + H+ in the cytosol. ATP:pyridoxal 5'-phosphotransferase (EC 2.7.1.35), encoded by 1423822_._8_._peg_._2151 or (1423822_._8_._peg_._1092 or 1423822_._8_._peg_._2557).
- H2O + 4-(Phosphonooxy)-threonine -> Phosphate + 4-Hydroxy-L-threonine in the cytosol. O-Phospho-4-hydroxy-L-threonine phospho-lyase (adding water) (EC 4.2.3.1), encoded by 1423822_._8_._peg_._264.
- ATP + Pyridoxol <-> ADP + H+ + Pyridoxine phosphate in the cytosol. ATP:pyridoxine 5'-phosphotransferase (EC 2.7.1.-, 2.7.1.35), encoded by 1423822_._8_._peg_._2151 or (1423822_._8_._peg_._1092 or 1423822_._8_._peg_._2557).
- ATP + PM <-> ADP + H+ + Pyridoxamine phosphate in the cytosol. ATP:pyridoxal 5'-phosphotransferase (EC 2.7.1.35), encoded by 1423822_._8_._peg_._2151 or (1423822_._8_._peg_._1092 or 1423822_._8_._peg_._2557).
- 2-Oxoglutarate + 4-(Phosphonooxy)-threonine <-> L-Glutamate + 2-Oxo-3-hydroxy-4-phosphobutanoate in the cytosol. O-Phospho-4-hydroxy-L-threonine:2-oxoglutarate aminotransferase (EC 2.6.1.52), encoded by 1423822_._8_._peg_._2476.
- L-Glutamine + Glyceraldehyde3-phosphate + D-Ribulose5-phosphate -> 3 H2O + Phosphate + Pyridoxal phosphate + L-Glutamate + H+ in the cytosol. Pyridoxal 5-phosphate synthase, no gene assigned.